Hybrid (JonahRileyHuggins/SingleCell): Reactions with no subsystem (part 1 of 5)
Organism: an organism or community that the file does not name
1445 reactions.

1. vD66
   -> nuc_imp__DNADoubleStrandBreak + nuc_imp__DNASingleStrandBreak  (nucleus)

2. vA3
   cyt_prot__TNFSF10__TNFRSF10 -> cyt_prot_a__TNFRSF10  (cytoplasm)

3. vA4
   cyt_prot_a__TNFRSF10 + cyt_prot__CFLAR -> cyt_prot_a__TNFRSF10__CFLAR  (cytoplasm)

4. vA5
   cyt_prot_a__TNFRSF10__CFLAR -> cyt_prot_a__TNFRSF10 + cyt_prot__CFLAR  (cytoplasm)

5. vA6
   cyt_prot_a__TNFRSF10 + cyt_prot__p_CASP8 -> cyt_prot_a__TNFRSF10__p_CASP8  (cytoplasm)

6. vA7
   cyt_prot_a__TNFRSF10__p_CASP8 -> cyt_prot_a__TNFRSF10 + cyt_prot__p_CASP8  (cytoplasm)

7. vA17
   cyt_prot__p_CASP8 + cyt_prot__CASP6 -> cyt_prot__CASP6__CASP8  (cytoplasm)

8. vA18
   cyt_prot__CASP6__CASP8 -> cyt_prot__p_CASP8 + cyt_prot__CASP6  (cytoplasm)

9. vA87
   cyt_prot__p_CASP8 -> cyt_prot_i__CASP8  (cytoplasm)

10. vA9
   cyt_prot_i__CASP8 + cyt_prot__BFAR -> cyt_prot__CASP8__BFAR  (cytoplasm)

11. vA10
   cyt_prot__CASP8__BFAR -> cyt_prot_i__CASP8 + cyt_prot__BFAR  (cytoplasm)

12. vA11
   cyt_prot_i__CASP8 + cyt_prot__p_CASP3 -> cyt_prot__CASP8__p_CASP3  (cytoplasm)

13. vA12
   cyt_prot__CASP8__p_CASP3 -> cyt_prot_i__CASP8 + cyt_prot__p_CASP3  (cytoplasm)

14. vA62
   cyt_prot__p_CASP3 + cyt_prot_a__APAF1__PCSK9 -> cyt_prot_a__APAF1__PCSK9__CASP3  (cytoplasm)

15. vA63
   cyt_prot_a__APAF1__PCSK9__CASP3 -> cyt_prot__p_CASP3 + cyt_prot_a__APAF1__PCSK9  (cytoplasm)

16. vA61
   cyt_prot_a__APAF1__PCSK9 -> cyt_prot_a__APAF1 + cyt_prot_i__PCSK9  (cytoplasm)

17. vA60
   cyt_prot_a__APAF1 + cyt_prot_i__PCSK9 -> cyt_prot_a__APAF1__PCSK9  (cytoplasm)

18. vA67
   cyt_prot__XIAP + cyt_prot_a__APAF1__PCSK9 -> cyt_prot_a__APAF1__PCSK9__XIAP  (cytoplasm)

19. vA68
   cyt_prot_a__APAF1__PCSK9__XIAP -> cyt_prot__XIAP + cyt_prot_a__APAF1__PCSK9  (cytoplasm)

20. vA20
   cyt_prot__CASP3 + cyt_prot__XIAP -> cyt_prot__CASP3__XIAP  (cytoplasm)

21. vA21
   cyt_prot__CASP3__XIAP -> cyt_prot__CASP3 + cyt_prot__XIAP  (cytoplasm)

22. vA14
   cyt_prot__CASP3 + cyt_prot__p_CASP6 -> cyt_prot__CASP3__CASP6  (cytoplasm)

23. vA15
   cyt_prot__CASP3__CASP6 -> cyt_prot__CASP3 + cyt_prot__p_CASP6  (cytoplasm)

24. vA23
   cyt_prot__CASP3 + cyt_prot__PARP1 -> cyt_prot__CASP3__PARP1  (cytoplasm)

25. vA24
   cyt_prot__CASP3__PARP1 -> cyt_prot__CASP3 + cyt_prot__PARP1  (cytoplasm)

26. vA25
   cyt_prot__CASP3__PARP1 -> cyt_prot__CASP3 + cyt_prot_cl__PARP1  (cytoplasm)

27. vA16
   cyt_prot__CASP3__CASP6 -> cyt_prot__CASP3 + cyt_prot__CASP6  (cytoplasm)

28. vA69
   cyt_prot__XIAP + cyt_prot__DIABLO -> cyt_prot__DIABLO__XIAP  (cytoplasm)

29. vA70
   cyt_prot__DIABLO__XIAP -> cyt_prot__XIAP + cyt_prot__DIABLO  (cytoplasm)

30. vA22
   cyt_prot__CASP3__XIAP -> cyt_prot__XIAP + cyt_prot_u__CASP3  (cytoplasm)

31. vA64
   cyt_prot_a__APAF1__PCSK9__CASP3 -> cyt_prot__CASP3 + cyt_prot_a__APAF1__PCSK9  (cytoplasm)

32. vA26
   cyt_prot_i__CASP8 + cyt_prot__BID -> cyt_prot__CASP8__BID  (cytoplasm)

33. vA27
   cyt_prot__CASP8__BID -> cyt_prot_i__CASP8 + cyt_prot__BID  (cytoplasm)

34. vA28
   cyt_prot__CASP8__BID -> cyt_prot_i__CASP8 + cyt_prot_cl__BID  (cytoplasm)

35. vA29
   cyt_prot_cl__BID + cyt_prot__BCL2 -> cyt_prot_cl__BID__BCL2  (cytoplasm)

36. vA30
   cyt_prot_cl__BID__BCL2 -> cyt_prot_cl__BID + cyt_prot__BCL2  (cytoplasm)

37. vA71
   cyt_prot__BCL2 + cyt_prot__BAD -> cyt_prot__BCL2__BAD  (cytoplasm)

38. vA72
   cyt_prot__BCL2__BAD -> cyt_prot__BCL2 + cyt_prot__BAD  (cytoplasm)

39. vPA5
   cyt_prot__BAD + cyt_prot__p_p_AKT -> cyt_prot__p_p_AKT__BAD  (cytoplasm)

40. vPA6
   cyt_prot__p_p_AKT__BAD -> cyt_prot__BAD + cyt_prot__p_p_AKT  (cytoplasm)

41. vPA8
   cyt_prot__BAD + cyt_prot__pT202_pY204_MAPK -> cyt_prot__pT202_pY204_MAPK__BAD  (cytoplasm)

42. vPA9
   cyt_prot__pT202_pY204_MAPK__BAD -> cyt_prot__BAD + cyt_prot__pT202_pY204_MAPK  (cytoplasm)

43. vR67
   cyt_prot__EGFR + cyt_prot__pT202_pY204_MAPK -> cyt_prot__EGFR__pT202_pY204_MAPK  (cytoplasm)

44. vR99
   cyt_prot__EGFR__pT202_pY204_MAPK -> cyt_prot__EGFR + cyt_prot__pT202_pY204_MAPK  (cytoplasm)

45. vR5
   cyt_prot__EGFR + cyt_prot__EGF__EGFR -> cyt_prot__EGF__EGFR__EGFR  (cytoplasm)

46. vR6
   cyt_prot__EGF__EGFR__EGFR -> cyt_prot__EGFR + cyt_prot__EGF__EGFR  (cytoplasm)

47. vR29
   cyt_prot__EGFR + cyt_prot__NRG1__ERBB3 -> cyt_prot__EGFR__NRG1__ERBB3  (cytoplasm)

48. vR30
   cyt_prot__EGFR__NRG1__ERBB3 -> cyt_prot__EGFR + cyt_prot__NRG1__ERBB3  (cytoplasm)

49. vR51
   cyt_prot__EGFR + cyt_prot__NRG1__ERBB4 -> cyt_prot__EGFR__NRG1__ERBB4  (cytoplasm)

50. vR52
   cyt_prot__EGFR__NRG1__ERBB4 -> cyt_prot__EGFR + cyt_prot__NRG1__ERBB4  (cytoplasm)

51. vR105
   cyt_prot__EGFR + cyt_prot__EGFR -> cyt_prot__EGFR__EGFR  (cytoplasm)

52. vR106
   cyt_prot__EGFR__EGFR -> cyt_prot__EGFR + cyt_prot__EGFR  (cytoplasm)

53. vR107
   cyt_prot__EGFR + cyt_prot__ERBB2 -> cyt_prot__EGFR__ERBB2  (cytoplasm)

54. vR108
   cyt_prot__EGFR__ERBB2 -> cyt_prot__EGFR + cyt_prot__ERBB2  (cytoplasm)

55. vR109
   cyt_prot__EGFR + cyt_prot__ERBB3 -> cyt_prot__EGFR__ERBB3  (cytoplasm)

56. vR110
   cyt_prot__EGFR__ERBB3 -> cyt_prot__EGFR + cyt_prot__ERBB3  (cytoplasm)

57. vR111
   cyt_prot__EGFR + cyt_prot__ERBB4 -> cyt_prot__EGFR__ERBB4  (cytoplasm)

58. vR112
   cyt_prot__EGFR__ERBB4 -> cyt_prot__EGFR + cyt_prot__ERBB4  (cytoplasm)

59. vR19
   cyt_prot__ERBB4 + cyt_prot__EGF__EGFR -> cyt_prot__EGF__EGFR__ERBB4  (cytoplasm)

60. vR20
   cyt_prot__EGF__EGFR__ERBB4 -> cyt_prot__ERBB4 + cyt_prot__EGF__EGFR  (cytoplasm)

61. vR3
   cyt_prot__ERBB2 + cyt_prot__EGF__EGFR -> cyt_prot__EGF__EGFR__ERBB2  (cytoplasm)

62. vR4
   cyt_prot__EGF__EGFR__ERBB2 -> cyt_prot__ERBB2 + cyt_prot__EGF__EGFR  (cytoplasm)

63. vR10
   cyt_prot__EGF__EGFR + cyt_prot__EGF__EGFR -> cyt_prot__EGF__EGFR__EGF__EGFR  (cytoplasm)

64. vR9
   cyt_prot__EGF__EGFR__EGF__EGFR -> cyt_prot__EGF__EGFR + cyt_prot__EGF__EGFR  (cytoplasm)

65. vR11
   cyt_prot__ERBB3 + cyt_prot__EGF__EGFR -> cyt_prot__EGF__EGFR__ERBB3  (cytoplasm)

66. vR12
   cyt_prot__EGF__EGFR__ERBB3 -> cyt_prot__ERBB3 + cyt_prot__EGF__EGFR  (cytoplasm)

67. vR16
   cyt_prot__EGF__EGFR + cyt_prot__NRG1__ERBB3 -> cyt_prot__EGF__EGFR__NRG1__ERBB3  (cytoplasm)

68. vR15
   cyt_prot__EGF__EGFR__NRG1__ERBB3 -> cyt_prot__EGF__EGFR + cyt_prot__NRG1__ERBB3  (cytoplasm)

69. vR17
   cyt_prot__EGFRvIII + cyt_prot__EGF__EGFR -> cyt_prot__EGF__EGFR__EGFRvIII  (cytoplasm)

70. vR18
   cyt_prot__EGF__EGFR__EGFRvIII -> cyt_prot__EGFRvIII + cyt_prot__EGF__EGFR  (cytoplasm)

71. vR39
   cyt_prot__EGFRvIII + cyt_prot__NRG1__ERBB3 -> cyt_prot__NRG1__ERBB3__EGFRvIII  (cytoplasm)

72. vR40
   cyt_prot__NRG1__ERBB3__EGFRvIII -> cyt_prot__EGFRvIII + cyt_prot__NRG1__ERBB3  (cytoplasm)

73. vR59
   cyt_prot__EGFRvIII + cyt_prot__NRG1__ERBB4 -> cyt_prot__NRG1__ERBB4__EGFRvIII  (cytoplasm)

74. vR60
   cyt_prot__NRG1__ERBB4__EGFRvIII -> cyt_prot__EGFRvIII + cyt_prot__NRG1__ERBB4  (cytoplasm)

75. vR24
   cyt_prot__EGF__EGFR + cyt_prot__NRG1__ERBB4 -> cyt_prot__EGF__EGFR__NRG1__ERBB4  (cytoplasm)

76. vR23
   cyt_prot__EGF__EGFR__NRG1__ERBB4 -> cyt_prot__EGF__EGFR + cyt_prot__NRG1__ERBB4  (cytoplasm)

77. vR46
   cyt_prot__NRG1__ERBB3 + cyt_prot__NRG1__ERBB4 -> cyt_prot__NRG1__ERBB3__NRG1__ERBB4  (cytoplasm)

78. vR45
   cyt_prot__NRG1__ERBB3__NRG1__ERBB4 -> cyt_prot__NRG1__ERBB3 + cyt_prot__NRG1__ERBB4  (cytoplasm)

79. vR27
   cyt_prot__ERBB2 + cyt_prot__NRG1__ERBB3 -> cyt_prot__ERBB2__NRG1__ERBB3  (cytoplasm)

80. vR28
   cyt_prot__ERBB2__NRG1__ERBB3 -> cyt_prot__ERBB2 + cyt_prot__NRG1__ERBB3  (cytoplasm)

81. vR49
   cyt_prot__ERBB2 + cyt_prot__NRG1__ERBB4 -> cyt_prot__ERBB2__NRG1__ERBB4  (cytoplasm)

82. vR50
   cyt_prot__ERBB2__NRG1__ERBB4 -> cyt_prot__ERBB2 + cyt_prot__NRG1__ERBB4  (cytoplasm)

83. vR69
   cyt_prot__ERBB2 + cyt_prot__pT202_pY204_MAPK -> cyt_prot__ERBB2__pT202_pY204_MAPK  (cytoplasm)

84. vR101
   cyt_prot__ERBB2__pT202_pY204_MAPK -> cyt_prot__ERBB2 + cyt_prot__pT202_pY204_MAPK  (cytoplasm)

85. vR113
   cyt_prot__ERBB2 + cyt_prot__ERBB2 -> cyt_prot__ERBB2__ERBB2  (cytoplasm)

86. vR114
   cyt_prot__ERBB2__ERBB2 -> cyt_prot__ERBB2 + cyt_prot__ERBB2  (cytoplasm)

87. vR115
   cyt_prot__ERBB2 + cyt_prot__ERBB3 -> cyt_prot__ERBB2__ERBB3  (cytoplasm)

88. vR116
   cyt_prot__ERBB2__ERBB3 -> cyt_prot__ERBB2 + cyt_prot__ERBB3  (cytoplasm)

89. vR117
   cyt_prot__ERBB2 + cyt_prot__ERBB4 -> cyt_prot__ERBB2__ERBB4  (cytoplasm)

90. vR118
   cyt_prot__ERBB2__ERBB4 -> cyt_prot__ERBB2 + cyt_prot__ERBB4  (cytoplasm)

91. vR41
   cyt_prot__ERBB4 + cyt_prot__NRG1__ERBB3 -> cyt_prot__NRG1__ERBB3__ERBB4  (cytoplasm)

92. vR42
   cyt_prot__NRG1__ERBB3__ERBB4 -> cyt_prot__ERBB4 + cyt_prot__NRG1__ERBB3  (cytoplasm)

93. vR61
   cyt_prot__ERBB4 + cyt_prot__NRG1__ERBB4 -> cyt_prot__NRG1__ERBB4__ERBB4  (cytoplasm)

94. vR62
   cyt_prot__NRG1__ERBB4__ERBB4 -> cyt_prot__ERBB4 + cyt_prot__NRG1__ERBB4  (cytoplasm)

95. vR71
   cyt_prot__ERBB4 + cyt_prot__pT202_pY204_MAPK -> cyt_prot__ERBB4__pT202_pY204_MAPK  (cytoplasm)

96. vR103
   cyt_prot__ERBB4__pT202_pY204_MAPK -> cyt_prot__ERBB4 + cyt_prot__pT202_pY204_MAPK  (cytoplasm)

97. vR119
   cyt_prot__ERBB3 + cyt_prot__ERBB4 -> cyt_prot__ERBB3__ERBB4  (cytoplasm)

98. vR120
   cyt_prot__ERBB3__ERBB4 -> cyt_prot__ERBB3 + cyt_prot__ERBB4  (cytoplasm)

99. vR33
   cyt_prot__ERBB3 + cyt_prot__NRG1__ERBB3 -> cyt_prot__NRG1__ERBB3__ERBB3  (cytoplasm)

100. vR34
   cyt_prot__NRG1__ERBB3__ERBB3 -> cyt_prot__ERBB3 + cyt_prot__NRG1__ERBB3  (cytoplasm)

101. vR55
   cyt_prot__ERBB3 + cyt_prot__NRG1__ERBB4 -> cyt_prot__ERBB3__NRG1__ERBB4  (cytoplasm)

102. vR56
   cyt_prot__ERBB3__NRG1__ERBB4 -> cyt_prot__ERBB3 + cyt_prot__NRG1__ERBB4  (cytoplasm)

103. vR66
   cyt_prot__NRG1__ERBB4 + cyt_prot__NRG1__ERBB4 -> cyt_prot__NRG1__ERBB4__NRG1__ERBB4  (cytoplasm)

104. vR65
   cyt_prot__NRG1__ERBB4__NRG1__ERBB4 -> cyt_prot__NRG1__ERBB4 + cyt_prot__NRG1__ERBB4  (cytoplasm)

105. vRP1_19
   cyt_prot__NRG1__ERBB4__NRG1__ERBB4 -> cyt_prot__p_NRG1__ERBB4__NRG1__ERBB4  (cytoplasm)

106. vRP2_19
   cyt_prot__p_NRG1__ERBB4__NRG1__ERBB4 -> cyt_prot__NRG1__ERBB4__NRG1__ERBB4  (cytoplasm)

107. vRP3_19
   cyt_prot__NRG1__ERBB4__NRG1__ERBB4 + cyt_prot__SPRY2 -> cyt_prot__SPRY2__NRG1__ERBB4__NRG1__ERBB4  (cytoplasm)

108. vRP4_19
   cyt_prot__SPRY2__NRG1__ERBB4__NRG1__ERBB4 -> cyt_prot__NRG1__ERBB4__NRG1__ERBB4 + cyt_prot__SPRY2  (cytoplasm)

109. vRP3_1
   cyt_prot__EGF__EGFR__ERBB2 + cyt_prot__SPRY2 -> cyt_prot__SPRY2__EGF__EGFR__ERBB2  (cytoplasm)

110. vRP4_1
   cyt_prot__SPRY2__EGF__EGFR__ERBB2 -> cyt_prot__EGF__EGFR__ERBB2 + cyt_prot__SPRY2  (cytoplasm)

111. vRP1_1
   cyt_prot__EGF__EGFR__ERBB2 -> cyt_prot__p_EGF__EGFR__ERBB2  (cytoplasm)

112. vRP2_1
   cyt_prot__p_EGF__EGFR__ERBB2 -> cyt_prot__EGF__EGFR__ERBB2  (cytoplasm)

113. vRP5_1
   cyt_prot__p_EGF__EGFR__ERBB2 -> cyt_prot_in__p_EGF__EGFR__ERBB2  (cytoplasm)

114. vRP6_1
   cyt_prot_in__p_EGF__EGFR__ERBB2 -> cyt_prot_in__EGF__EGFR__ERBB2  (cytoplasm)

115. vRP7_1
   cyt_prot_in__EGF__EGFR__ERBB2 -> cyt_prot_in__p_EGF__EGFR__ERBB2  (cytoplasm)

116. vRP9_1
   cyt_prot_in__p_EGF__EGFR__ERBB2 + cyt_prot__GRB2__SOS1 -> cyt_prot_in__p_EGF__EGFR__ERBB2__GRB2__SOS1  (cytoplasm)

117. vRP10_1
   cyt_prot_in__p_EGF__EGFR__ERBB2__GRB2__SOS1 -> cyt_prot_in__p_EGF__EGFR__ERBB2 + cyt_prot__GRB2__SOS1  (cytoplasm)

118. vRP9_2
   cyt_prot_in__p_EGF__EGFR__EGFRvIII + cyt_prot__GRB2__SOS1 -> cyt_prot_in__p_EGF__EGFR__EGFRvIII__GRB2__SOS1  (cytoplasm)

119. vRP10_2
   cyt_prot_in__p_EGF__EGFR__EGFRvIII__GRB2__SOS1 -> cyt_prot_in__p_EGF__EGFR__EGFRvIII + cyt_prot__GRB2__SOS1  (cytoplasm)

120. vRP9_3
   cyt_prot_in__p_EGF__EGFR__EGFR + cyt_prot__GRB2__SOS1 -> cyt_prot_in__p_EGF__EGFR__EGFR__GRB2__SOS1  (cytoplasm)

121. vRP10_3
   cyt_prot_in__p_EGF__EGFR__EGFR__GRB2__SOS1 -> cyt_prot_in__p_EGF__EGFR__EGFR + cyt_prot__GRB2__SOS1  (cytoplasm)

122. vRP9_4
   cyt_prot_in__p_EGF__EGFR__EGF__EGFR + cyt_prot__GRB2__SOS1 -> cyt_prot_in__p_EGF__EGFR__EGF__EGFR__GRB2__SOS1  (cytoplasm)

123. vRP10_4
   cyt_prot_in__p_EGF__EGFR__EGF__EGFR__GRB2__SOS1 -> cyt_prot_in__p_EGF__EGFR__EGF__EGFR + cyt_prot__GRB2__SOS1  (cytoplasm)

124. vRP9_5
   cyt_prot_in__p_EGF__EGFR__ERBB3 + cyt_prot__GRB2__SOS1 -> cyt_prot_in__p_EGF__EGFR__ERBB3__GRB2__SOS1  (cytoplasm)

125. vRP10_5
   cyt_prot_in__p_EGF__EGFR__ERBB3__GRB2__SOS1 -> cyt_prot_in__p_EGF__EGFR__ERBB3 + cyt_prot__GRB2__SOS1  (cytoplasm)

126. vRP9_6
   cyt_prot_in__p_EGF__EGFR__NRG1__ERBB3 + cyt_prot__GRB2__SOS1 -> cyt_prot_in__p_EGF__EGFR__NRG1__ERBB3__GRB2__SOS1  (cytoplasm)

127. vRP10_6
   cyt_prot_in__p_EGF__EGFR__NRG1__ERBB3__GRB2__SOS1 -> cyt_prot_in__p_EGF__EGFR__NRG1__ERBB3 + cyt_prot__GRB2__SOS1  (cytoplasm)

128. vRP9_7
   cyt_prot_in__p_EGF__EGFR__ERBB4 + cyt_prot__GRB2__SOS1 -> cyt_prot_in__p_EGF__EGFR__ERBB4__GRB2__SOS1  (cytoplasm)

129. vRP10_7
   cyt_prot_in__p_EGF__EGFR__ERBB4__GRB2__SOS1 -> cyt_prot_in__p_EGF__EGFR__ERBB4 + cyt_prot__GRB2__SOS1  (cytoplasm)

130. vRP9_8
   cyt_prot_in__p_EGF__EGFR__NRG1__ERBB4 + cyt_prot__GRB2__SOS1 -> cyt_prot_in__p_EGF__EGFR__NRG1__ERBB4__GRB2__SOS1  (cytoplasm)

131. vRP10_8
   cyt_prot_in__p_EGF__EGFR__NRG1__ERBB4__GRB2__SOS1 -> cyt_prot_in__p_EGF__EGFR__NRG1__ERBB4 + cyt_prot__GRB2__SOS1  (cytoplasm)

132. vRP9_9
   cyt_prot_in__pT701_ERBB2__NRG1__ERBB3 + cyt_prot__GRB2__SOS1 -> cyt_prot_in__pT701_ERBB2__NRG1__ERBB3__GRB2__SOS1  (cytoplasm)

133. vRP10_9
   cyt_prot_in__pT701_ERBB2__NRG1__ERBB3__GRB2__SOS1 -> cyt_prot_in__pT701_ERBB2__NRG1__ERBB3 + cyt_prot__GRB2__SOS1  (cytoplasm)

134. vRP9_10
   cyt_prot_in__p_NRG1__ERBB3__EGFRvIII + cyt_prot__GRB2__SOS1 -> cyt_prot_in__p_NRG1__ERBB3__EGFRvIII__GRB2__SOS1  (cytoplasm)

135. vRP10_10
   cyt_prot_in__p_NRG1__ERBB3__EGFRvIII__GRB2__SOS1 -> cyt_prot_in__p_NRG1__ERBB3__EGFRvIII + cyt_prot__GRB2__SOS1  (cytoplasm)

136. vRP9_11
   cyt_prot_in__pT693_EGFR__NRG1__ERBB3 + cyt_prot__GRB2__SOS1 -> cyt_prot_in__pT693_EGFR__NRG1__ERBB3__GRB2__SOS1  (cytoplasm)

137. vRP10_11
   cyt_prot_in__pT693_EGFR__NRG1__ERBB3__GRB2__SOS1 -> cyt_prot_in__pT693_EGFR__NRG1__ERBB3 + cyt_prot__GRB2__SOS1  (cytoplasm)

138. vRP9_12
   cyt_prot_in__p_NRG1__ERBB3__ERBB4 + cyt_prot__GRB2__SOS1 -> cyt_prot_in__p_NRG1__ERBB3__ERBB4__GRB2__SOS1  (cytoplasm)

139. vRP10_12
   cyt_prot_in__p_NRG1__ERBB3__ERBB4__GRB2__SOS1 -> cyt_prot_in__p_NRG1__ERBB3__ERBB4 + cyt_prot__GRB2__SOS1  (cytoplasm)

140. vRP9_13
   cyt_prot_in__p_NRG1__ERBB3__NRG1__ERBB4 + cyt_prot__GRB2__SOS1 -> cyt_prot_in__p_NRG1__ERBB3__NRG1__ERBB4__GRB2__SOS1  (cytoplasm)

141. vRP10_13
   cyt_prot_in__p_NRG1__ERBB3__NRG1__ERBB4__GRB2__SOS1 -> cyt_prot_in__p_NRG1__ERBB3__NRG1__ERBB4 + cyt_prot__GRB2__SOS1  (cytoplasm)

142. vRP9_14
   cyt_prot_in__pT701_ERBB2__NRG1__ERBB4 + cyt_prot__GRB2__SOS1 -> cyt_prot_in__pT701_ERBB2__NRG1__ERBB4__GRB2__SOS1  (cytoplasm)

143. vRP10_14
   cyt_prot_in__pT701_ERBB2__NRG1__ERBB4__GRB2__SOS1 -> cyt_prot_in__pT701_ERBB2__NRG1__ERBB4 + cyt_prot__GRB2__SOS1  (cytoplasm)

144. vRP9_15
   cyt_prot_in__p_NRG1__ERBB4__EGFRvIII + cyt_prot__GRB2__SOS1 -> cyt_prot_in__p_NRG1__ERBB4__EGFRvIII__GRB2__SOS1  (cytoplasm)

145. vRP10_15
   cyt_prot_in__p_NRG1__ERBB4__EGFRvIII__GRB2__SOS1 -> cyt_prot_in__p_NRG1__ERBB4__EGFRvIII + cyt_prot__GRB2__SOS1  (cytoplasm)

146. vRP9_16
   cyt_prot_in__pT693_EGFR__NRG1__ERBB4 + cyt_prot__GRB2__SOS1 -> cyt_prot_in__pT693_EGFR__NRG1__ERBB4__GRB2__SOS1  (cytoplasm)

147. vRP10_16
   cyt_prot_in__pT693_EGFR__NRG1__ERBB4__GRB2__SOS1 -> cyt_prot_in__pT693_EGFR__NRG1__ERBB4 + cyt_prot__GRB2__SOS1  (cytoplasm)

148. vRP9_17
   cyt_prot_in__p_ERBB3__NRG1__ERBB4 + cyt_prot__GRB2__SOS1 -> cyt_prot_in__p_ERBB3__NRG1__ERBB4__GRB2__SOS1  (cytoplasm)

149. vRP10_17
   cyt_prot_in__p_ERBB3__NRG1__ERBB4__GRB2__SOS1 -> cyt_prot_in__p_ERBB3__NRG1__ERBB4 + cyt_prot__GRB2__SOS1  (cytoplasm)

150. vRP9_18
   cyt_prot_in__p_NRG1__ERBB4__ERBB4 + cyt_prot__GRB2__SOS1 -> cyt_prot_in__p_NRG1__ERBB4__ERBB4__GRB2__SOS1  (cytoplasm)

151. vRP10_18
   cyt_prot_in__p_NRG1__ERBB4__ERBB4__GRB2__SOS1 -> cyt_prot_in__p_NRG1__ERBB4__ERBB4 + cyt_prot__GRB2__SOS1  (cytoplasm)

152. vRP9_19
   cyt_prot_in__p_NRG1__ERBB4__NRG1__ERBB4 + cyt_prot__GRB2__SOS1 -> cyt_prot_in__p_NRG1__ERBB4__NRG1__ERBB4__GRB2__SOS1  (cytoplasm)

153. vRP10_19
   cyt_prot_in__p_NRG1__ERBB4__NRG1__ERBB4__GRB2__SOS1 -> cyt_prot_in__p_NRG1__ERBB4__NRG1__ERBB4 + cyt_prot__GRB2__SOS1  (cytoplasm)

154. vRP9_20
   cyt_prot_in__p_HGF__MET__MET + cyt_prot__GRB2__SOS1 -> cyt_prot_in__p_HGF__MET__MET__GRB2__SOS1  (cytoplasm)

155. vRP10_20
   cyt_prot_in__p_HGF__MET__MET__GRB2__SOS1 -> cyt_prot_in__p_HGF__MET__MET + cyt_prot__GRB2__SOS1  (cytoplasm)

156. vRP9_21
   cyt_prot_in__p_HGF__MET__HGF__MET + cyt_prot__GRB2__SOS1 -> cyt_prot_in__p_HGF__MET__HGF__MET__GRB2__SOS1  (cytoplasm)

157. vRP10_21
   cyt_prot_in__p_HGF__MET__HGF__MET__GRB2__SOS1 -> cyt_prot_in__p_HGF__MET__HGF__MET + cyt_prot__GRB2__SOS1  (cytoplasm)

158. vRP9_22
   cyt_prot_in__p_PDGFB__PDGFRB__PDGFB__PDGFRB + cyt_prot__GRB2__SOS1 -> cyt_prot_in__p_PDGFB__PDGFRB__PDGFB__PDGFRB__GRB2__SOS1  (cytoplasm)

159. vRP10_22
   cyt_prot_in__p_PDGFB__PDGFRB__PDGFB__PDGFRB__GRB2__SOS1 -> cyt_prot_in__p_PDGFB__PDGFRB__PDGFB__PDGFRB + cyt_prot__GRB2__SOS1  (cytoplasm)

160. vRP9_23
   cyt_prot_in__p_PDGFB__PDGFRB__PDGFRB + cyt_prot__GRB2__SOS1 -> cyt_prot_in__p_PDGFB__PDGFRB__PDGFRB__GRB2__SOS1  (cytoplasm)

161. vRP10_23
   cyt_prot_in__p_PDGFB__PDGFRB__PDGFRB__GRB2__SOS1 -> cyt_prot_in__p_PDGFB__PDGFRB__PDGFRB + cyt_prot__GRB2__SOS1  (cytoplasm)

162. vRP9_24
   cyt_prot_in__p_FGF__FGFR__FGF__FGFR + cyt_prot__GRB2__SOS1 -> cyt_prot_in__p_FGF__FGFR__FGF__FGFR__GRB2__SOS1  (cytoplasm)

163. vRP10_24
   cyt_prot_in__p_FGF__FGFR__FGF__FGFR__GRB2__SOS1 -> cyt_prot_in__p_FGF__FGFR__FGF__FGFR + cyt_prot__GRB2__SOS1  (cytoplasm)

164. vRP9_25
   cyt_prot_in__p_FGF__FGFR__FGFR + cyt_prot__GRB2__SOS1 -> cyt_prot_in__p_FGF__FGFR__FGFR__GRB2__SOS1  (cytoplasm)

165. vRP10_25
   cyt_prot_in__p_FGF__FGFR__FGFR__GRB2__SOS1 -> cyt_prot_in__p_FGF__FGFR__FGFR + cyt_prot__GRB2__SOS1  (cytoplasm)

166. vRP9_26
   cyt_prot_in__p_IGF__IGF1R__IGF1R__IRS + cyt_prot__GRB2__SOS1 -> cyt_prot_in__p_IGF__IGF1R__IGF1R__IRS__GRB2__SOS1  (cytoplasm)

167. vRP10_26
   cyt_prot_in__p_IGF__IGF1R__IGF1R__IRS__GRB2__SOS1 -> cyt_prot_in__p_IGF__IGF1R__IGF1R__IRS + cyt_prot__GRB2__SOS1  (cytoplasm)

168. vRP9_27
   cyt_prot_in__p_INS__INSR__INSR__IRS + cyt_prot__GRB2__SOS1 -> cyt_prot_in__p_INS__INSR__INSR__IRS__GRB2__SOS1  (cytoplasm)

169. vRP10_27
   cyt_prot_in__p_INS__INSR__INSR__IRS__GRB2__SOS1 -> cyt_prot_in__p_INS__INSR__INSR__IRS + cyt_prot__GRB2__SOS1  (cytoplasm)

170. vRP9_28
   cyt_prot_in__p_IGF__IGF1R__IGF1R__IGF__IRS + cyt_prot__GRB2__SOS1 -> cyt_prot_in__p_IGF__IGF1R__IGF1R__IGF__IRS__GRB2__SOS1  (cytoplasm)

171. vRP10_28
   cyt_prot_in__p_IGF__IGF1R__IGF1R__IGF__IRS__GRB2__SOS1 -> cyt_prot_in__p_IGF__IGF1R__IGF1R__IGF__IRS + cyt_prot__GRB2__SOS1  (cytoplasm)

172. vRP9_29
   cyt_prot_in__p_INS__INSR__INSR__INS__IRS + cyt_prot__GRB2__SOS1 -> cyt_prot_in__p_INS__INSR__INSR__INS__IRS__GRB2__SOS1  (cytoplasm)

173. vRP10_29
   cyt_prot_in__p_INS__INSR__INSR__INS__IRS__GRB2__SOS1 -> cyt_prot_in__p_INS__INSR__INSR__INS__IRS + cyt_prot__GRB2__SOS1  (cytoplasm)

174. vRP11_1
   cyt_prot__p_EGF__EGFR__ERBB2 + cyt_prot__GRB2__SOS1 -> cyt_prot__p_EGF__EGFR__ERBB2__GRB2__SOS1  (cytoplasm)

175. vRP12_1
   cyt_prot__p_EGF__EGFR__ERBB2__GRB2__SOS1 -> cyt_prot__p_EGF__EGFR__ERBB2 + cyt_prot__GRB2__SOS1  (cytoplasm)

176. vRP11_2
   cyt_prot__p_EGF__EGFR__EGFRvIII + cyt_prot__GRB2__SOS1 -> cyt_prot__p_EGF__EGFR__EGFRvIII__GRB2__SOS1  (cytoplasm)

177. vRP12_2
   cyt_prot__p_EGF__EGFR__EGFRvIII__GRB2__SOS1 -> cyt_prot__p_EGF__EGFR__EGFRvIII + cyt_prot__GRB2__SOS1  (cytoplasm)

178. vRP11_3
   cyt_prot__p_EGF__EGFR__EGFR + cyt_prot__GRB2__SOS1 -> cyt_prot__p_EGF__EGFR__EGFR__GRB2__SOS1  (cytoplasm)

179. vRP12_3
   cyt_prot__p_EGF__EGFR__EGFR__GRB2__SOS1 -> cyt_prot__p_EGF__EGFR__EGFR + cyt_prot__GRB2__SOS1  (cytoplasm)

180. vRP11_4
   cyt_prot__p_EGF__EGFR__EGF__EGFR + cyt_prot__GRB2__SOS1 -> cyt_prot__p_EGF__EGFR__EGF__EGFR__GRB2__SOS1  (cytoplasm)

181. vRP12_4
   cyt_prot__p_EGF__EGFR__EGF__EGFR__GRB2__SOS1 -> cyt_prot__p_EGF__EGFR__EGF__EGFR + cyt_prot__GRB2__SOS1  (cytoplasm)

182. vRP11_5
   cyt_prot__p_EGF__EGFR__ERBB3 + cyt_prot__GRB2__SOS1 -> cyt_prot__p_EGF__EGFR__ERBB3__GRB2__SOS1  (cytoplasm)

183. vRP12_5
   cyt_prot__p_EGF__EGFR__ERBB3__GRB2__SOS1 -> cyt_prot__p_EGF__EGFR__ERBB3 + cyt_prot__GRB2__SOS1  (cytoplasm)

184. vRP11_6
   cyt_prot__p_EGF__EGFR__NRG1__ERBB3 + cyt_prot__GRB2__SOS1 -> cyt_prot__p_EGF__EGFR__NRG1__ERBB3__GRB2__SOS1  (cytoplasm)

185. vRP12_6
   cyt_prot__p_EGF__EGFR__NRG1__ERBB3__GRB2__SOS1 -> cyt_prot__p_EGF__EGFR__NRG1__ERBB3 + cyt_prot__GRB2__SOS1  (cytoplasm)

186. vRP11_7
   cyt_prot__p_EGF__EGFR__ERBB4 + cyt_prot__GRB2__SOS1 -> cyt_prot__p_EGF__EGFR__ERBB4__GRB2__SOS1  (cytoplasm)

187. vRP12_7
   cyt_prot__p_EGF__EGFR__ERBB4__GRB2__SOS1 -> cyt_prot__p_EGF__EGFR__ERBB4 + cyt_prot__GRB2__SOS1  (cytoplasm)

188. vRP11_8
   cyt_prot__p_EGF__EGFR__NRG1__ERBB4 + cyt_prot__GRB2__SOS1 -> cyt_prot__p_EGF__EGFR__NRG1__ERBB4__GRB2__SOS1  (cytoplasm)

189. vRP12_8
   cyt_prot__p_EGF__EGFR__NRG1__ERBB4__GRB2__SOS1 -> cyt_prot__p_EGF__EGFR__NRG1__ERBB4 + cyt_prot__GRB2__SOS1  (cytoplasm)

190. vRP11_9
   cyt_prot__pT701_ERBB2__NRG1__ERBB3 + cyt_prot__GRB2__SOS1 -> cyt_prot__pT701_ERBB2__NRG1__ERBB3__GRB2__SOS1  (cytoplasm)

191. vRP12_9
   cyt_prot__pT701_ERBB2__NRG1__ERBB3__GRB2__SOS1 -> cyt_prot__pT701_ERBB2__NRG1__ERBB3 + cyt_prot__GRB2__SOS1  (cytoplasm)

192. vRP11_10
   cyt_prot__p_NRG1__ERBB3__EGFRvIII + cyt_prot__GRB2__SOS1 -> cyt_prot__p_NRG1__ERBB3__EGFRvIII__GRB2__SOS1  (cytoplasm)

193. vRP12_10
   cyt_prot__p_NRG1__ERBB3__EGFRvIII__GRB2__SOS1 -> cyt_prot__p_NRG1__ERBB3__EGFRvIII + cyt_prot__GRB2__SOS1  (cytoplasm)

194. vRP11_11
   cyt_prot__pT693_EGFR__NRG1__ERBB3 + cyt_prot__GRB2__SOS1 -> cyt_prot__pT693_EGFR__NRG1__ERBB3__GRB2__SOS1  (cytoplasm)

195. vRP12_11
   cyt_prot__pT693_EGFR__NRG1__ERBB3__GRB2__SOS1 -> cyt_prot__pT693_EGFR__NRG1__ERBB3 + cyt_prot__GRB2__SOS1  (cytoplasm)

196. vRP11_12
   cyt_prot__p_NRG1__ERBB3__ERBB4 + cyt_prot__GRB2__SOS1 -> cyt_prot__p_NRG1__ERBB3__ERBB4__GRB2__SOS1  (cytoplasm)

197. vRP12_12
   cyt_prot__p_NRG1__ERBB3__ERBB4__GRB2__SOS1 -> cyt_prot__p_NRG1__ERBB3__ERBB4 + cyt_prot__GRB2__SOS1  (cytoplasm)

198. vRP11_13
   cyt_prot__p_NRG1__ERBB3__NRG1__ERBB4 + cyt_prot__GRB2__SOS1 -> cyt_prot__p_NRG1__ERBB3__NRG1__ERBB4__GRB2__SOS1  (cytoplasm)

199. vRP12_13
   cyt_prot__p_NRG1__ERBB3__NRG1__ERBB4__GRB2__SOS1 -> cyt_prot__p_NRG1__ERBB3__NRG1__ERBB4 + cyt_prot__GRB2__SOS1  (cytoplasm)

200. vRP11_14
   cyt_prot__pT701_ERBB2__NRG1__ERBB4 + cyt_prot__GRB2__SOS1 -> cyt_prot__pT701_ERBB2__NRG1__ERBB4__GRB2__SOS1  (cytoplasm)

201. vRP12_14
   cyt_prot__pT701_ERBB2__NRG1__ERBB4__GRB2__SOS1 -> cyt_prot__pT701_ERBB2__NRG1__ERBB4 + cyt_prot__GRB2__SOS1  (cytoplasm)

202. vRP11_15
   cyt_prot__p_NRG1__ERBB4__EGFRvIII + cyt_prot__GRB2__SOS1 -> cyt_prot__p_NRG1__ERBB4__EGFRvIII__GRB2__SOS1  (cytoplasm)

203. vRP12_15
   cyt_prot__p_NRG1__ERBB4__EGFRvIII__GRB2__SOS1 -> cyt_prot__p_NRG1__ERBB4__EGFRvIII + cyt_prot__GRB2__SOS1  (cytoplasm)

204. vRP11_16
   cyt_prot__pT693_EGFR__NRG1__ERBB4 + cyt_prot__GRB2__SOS1 -> cyt_prot__pT693_EGFR__NRG1__ERBB4__GRB2__SOS1  (cytoplasm)

205. vRP12_16
   cyt_prot__pT693_EGFR__NRG1__ERBB4__GRB2__SOS1 -> cyt_prot__pT693_EGFR__NRG1__ERBB4 + cyt_prot__GRB2__SOS1  (cytoplasm)

206. vRP11_17
   cyt_prot__p_ERBB3__NRG1__ERBB4 + cyt_prot__GRB2__SOS1 -> cyt_prot__p_ERBB3__NRG1__ERBB4__GRB2__SOS1  (cytoplasm)

207. vRP12_17
   cyt_prot__p_ERBB3__NRG1__ERBB4__GRB2__SOS1 -> cyt_prot__p_ERBB3__NRG1__ERBB4 + cyt_prot__GRB2__SOS1  (cytoplasm)

208. vRP11_18
   cyt_prot__p_NRG1__ERBB4__ERBB4 + cyt_prot__GRB2__SOS1 -> cyt_prot__p_NRG1__ERBB4__ERBB4__GRB2__SOS1  (cytoplasm)

209. vRP12_18
   cyt_prot__p_NRG1__ERBB4__ERBB4__GRB2__SOS1 -> cyt_prot__p_NRG1__ERBB4__ERBB4 + cyt_prot__GRB2__SOS1  (cytoplasm)

210. vRP11_19
   cyt_prot__p_NRG1__ERBB4__NRG1__ERBB4 + cyt_prot__GRB2__SOS1 -> cyt_prot__p_NRG1__ERBB4__NRG1__ERBB4__GRB2__SOS1  (cytoplasm)

211. vRP12_19
   cyt_prot__p_NRG1__ERBB4__NRG1__ERBB4__GRB2__SOS1 -> cyt_prot__p_NRG1__ERBB4__NRG1__ERBB4 + cyt_prot__GRB2__SOS1  (cytoplasm)

212. vRP11_20
   cyt_prot__p_HGF__MET__MET + cyt_prot__GRB2__SOS1 -> cyt_prot__p_HGF__MET__MET__GRB2__SOS1  (cytoplasm)

213. vRP12_20
   cyt_prot__p_HGF__MET__MET__GRB2__SOS1 -> cyt_prot__p_HGF__MET__MET + cyt_prot__GRB2__SOS1  (cytoplasm)

214. vRP11_21
   cyt_prot__p_HGF__MET__HGF__MET + cyt_prot__GRB2__SOS1 -> cyt_prot__p_HGF__MET__HGF__MET__GRB2__SOS1  (cytoplasm)

215. vRP12_21
   cyt_prot__p_HGF__MET__HGF__MET__GRB2__SOS1 -> cyt_prot__p_HGF__MET__HGF__MET + cyt_prot__GRB2__SOS1  (cytoplasm)

216. vRP11_22
   cyt_prot__p_PDGFB__PDGFRB__PDGFB__PDGFRB + cyt_prot__GRB2__SOS1 -> cyt_prot__p_PDGFB__PDGFRB__PDGFB__PDGFRB__GRB2__SOS1  (cytoplasm)

217. vRP12_22
   cyt_prot__p_PDGFB__PDGFRB__PDGFB__PDGFRB__GRB2__SOS1 -> cyt_prot__p_PDGFB__PDGFRB__PDGFB__PDGFRB + cyt_prot__GRB2__SOS1  (cytoplasm)

218. vRP11_23
   cyt_prot__p_PDGFB__PDGFRB__PDGFRB + cyt_prot__GRB2__SOS1 -> cyt_prot__p_PDGFB__PDGFRB__PDGFRB__GRB2__SOS1  (cytoplasm)

219. vRP12_23
   cyt_prot__p_PDGFB__PDGFRB__PDGFRB__GRB2__SOS1 -> cyt_prot__p_PDGFB__PDGFRB__PDGFRB + cyt_prot__GRB2__SOS1  (cytoplasm)

220. vRP11_24
   cyt_prot__p_FGF__FGFR__FGF__FGFR + cyt_prot__GRB2__SOS1 -> cyt_prot__p_FGF__FGFR__FGF__FGFR__GRB2__SOS1  (cytoplasm)

221. vRP12_24
   cyt_prot__p_FGF__FGFR__FGF__FGFR__GRB2__SOS1 -> cyt_prot__p_FGF__FGFR__FGF__FGFR + cyt_prot__GRB2__SOS1  (cytoplasm)

222. vRP11_25
   cyt_prot__p_FGF__FGFR__FGFR + cyt_prot__GRB2__SOS1 -> cyt_prot__p_FGF__FGFR__FGFR__GRB2__SOS1  (cytoplasm)

223. vRP12_25
   cyt_prot__p_FGF__FGFR__FGFR__GRB2__SOS1 -> cyt_prot__p_FGF__FGFR__FGFR + cyt_prot__GRB2__SOS1  (cytoplasm)

224. vRP11_26
   cyt_prot__p_IGF__IGF1R__IGF1R__IRS + cyt_prot__GRB2__SOS1 -> cyt_prot__p_IGF__IGF1R__IGF1R__IRS__GRB2__SOS1  (cytoplasm)

225. vRP12_26
   cyt_prot__p_IGF__IGF1R__IGF1R__IRS__GRB2__SOS1 -> cyt_prot__p_IGF__IGF1R__IGF1R__IRS + cyt_prot__GRB2__SOS1  (cytoplasm)

226. vRP11_27
   cyt_prot__p_INS__INSR__INSR__IRS + cyt_prot__GRB2__SOS1 -> cyt_prot__p_INS__INSR__INSR__IRS__GRB2__SOS1  (cytoplasm)

227. vRP12_27
   cyt_prot__p_INS__INSR__INSR__IRS__GRB2__SOS1 -> cyt_prot__p_INS__INSR__INSR__IRS + cyt_prot__GRB2__SOS1  (cytoplasm)

228. vRP11_28
   cyt_prot__p_IGF__IGF1R__IGF1R__IGF__IRS + cyt_prot__GRB2__SOS1 -> cyt_prot__p_IGF__IGF1R__IGF1R__IGF__IRS__GRB2__SOS1  (cytoplasm)

229. vRP12_28
   cyt_prot__p_IGF__IGF1R__IGF1R__IGF__IRS__GRB2__SOS1 -> cyt_prot__p_IGF__IGF1R__IGF1R__IGF__IRS + cyt_prot__GRB2__SOS1  (cytoplasm)

230. vRP11_29
   cyt_prot__p_INS__INSR__INSR__INS__IRS + cyt_prot__GRB2__SOS1 -> cyt_prot__p_INS__INSR__INSR__INS__IRS__GRB2__SOS1  (cytoplasm)

231. vRP12_29
   cyt_prot__p_INS__INSR__INSR__INS__IRS__GRB2__SOS1 -> cyt_prot__p_INS__INSR__INSR__INS__IRS + cyt_prot__GRB2__SOS1  (cytoplasm)

232. vP46
   cyt_prot__GRB2__SOS1 + cyt_prot__pT202_pY204_MAPK -> cyt_prot__GRB2__SOS1__pT202_pY204_MAPK  (cytoplasm)

233. vP47
   cyt_prot__GRB2__SOS1__pT202_pY204_MAPK -> cyt_prot__GRB2__SOS1 + cyt_prot__pT202_pY204_MAPK  (cytoplasm)

234. vP170
   cyt_prot__GRB2__SOS1 -> cyt_prot__GRB2 + cyt_prot__SOS1  (cytoplasm)

235. vP169
   cyt_prot__GRB2 + cyt_prot__SOS1 -> cyt_prot__GRB2__SOS1  (cytoplasm)

236. vP50
   cyt_prot__RAF1 + cyt_prot__pT202_pY204_MAPK -> cyt_prot__RAF1__pT202_pY204_MAPK  (cytoplasm)

237. vP51
   cyt_prot__RAF1__pT202_pY204_MAPK -> cyt_prot__RAF1 + cyt_prot__pT202_pY204_MAPK  (cytoplasm)

238. vP1
   cyt_mixed__RAS__GTP + cyt_prot__RAF1 -> cyt_mixed__RAS__GTP__RAF1  (cytoplasm)

239. vP2
   cyt_mixed__RAS__GTP__RAF1 -> cyt_mixed__RAS__GTP + cyt_prot__RAF1  (cytoplasm)

240. vP3
   cyt_mixed__RAS__GTP + cyt_prot__BRAF -> cyt_mixed__RAS__GTP__BRAF  (cytoplasm)

241. vP4
   cyt_mixed__RAS__GTP__BRAF -> cyt_mixed__RAS__GTP + cyt_prot__BRAF  (cytoplasm)

242. vP57
   cyt_mixed__RAS__GTP + cyt_prot__NF1 -> cyt_mixed__RAS__GTP__NF1  (cytoplasm)

243. vP58
   cyt_mixed__RAS__GTP__NF1 -> cyt_mixed__RAS__GTP + cyt_prot__NF1  (cytoplasm)

244. vP186
   cyt_mixed__RAS__GTP -> cyt_mixed__RAS__GDP  (cytoplasm)

245. vRP19_1
   cyt_prot_in__p_EGF__EGFR__ERBB2__GRB2__SOS1 + cyt_mixed__RAS__GDP -> cyt_prot_in__p_EGF__EGFR__ERBB2__GRB2__SOS1__RAS  (cytoplasm)

246. vRP20_1
   cyt_prot_in__p_EGF__EGFR__ERBB2__GRB2__SOS1__RAS -> cyt_prot_in__p_EGF__EGFR__ERBB2__GRB2__SOS1 + cyt_mixed__RAS__GDP  (cytoplasm)

247. vRP19_2
   cyt_prot_in__p_EGF__EGFR__EGFRvIII__GRB2__SOS1 + cyt_mixed__RAS__GDP -> cyt_mixed_in__p_EGF__EGFR__EGFRvIII__GRB2__SOS1__RAS__GDP  (cytoplasm)

248. vRP20_2
   cyt_mixed_in__p_EGF__EGFR__EGFRvIII__GRB2__SOS1__RAS__GDP -> cyt_prot_in__p_EGF__EGFR__EGFRvIII__GRB2__SOS1 + cyt_mixed__RAS__GDP  (cytoplasm)

249. vRP19_3
   cyt_prot_in__p_EGF__EGFR__EGFR__GRB2__SOS1 + cyt_mixed__RAS__GDP -> cyt_mixed_in__p_EGF__EGFR__EGFR__GRB2__SOS1__RAS  (cytoplasm)

250. vRP20_3
   cyt_mixed_in__p_EGF__EGFR__EGFR__GRB2__SOS1__RAS -> cyt_prot_in__p_EGF__EGFR__EGFR__GRB2__SOS1 + cyt_mixed__RAS__GDP  (cytoplasm)

251. vRP19_4
   cyt_prot_in__p_EGF__EGFR__EGF__EGFR__GRB2__SOS1 + cyt_mixed__RAS__GDP -> cyt_mixed_in__p_EGF__EGFR__EGF__EGFR__GRB2__SOS1__RAS__GDP  (cytoplasm)

252. vRP20_4
   cyt_mixed_in__p_EGF__EGFR__EGF__EGFR__GRB2__SOS1__RAS__GDP -> cyt_prot_in__p_EGF__EGFR__EGF__EGFR__GRB2__SOS1 + cyt_mixed__RAS__GDP  (cytoplasm)

253. vRP19_5
   cyt_prot_in__p_EGF__EGFR__ERBB3__GRB2__SOS1 + cyt_mixed__RAS__GDP -> cyt_mixed_in__p_EGF__EGFR__ERBB3__GRB2__SOS1__RAS__GDP  (cytoplasm)

254. vRP20_5
   cyt_mixed_in__p_EGF__EGFR__ERBB3__GRB2__SOS1__RAS__GDP -> cyt_prot_in__p_EGF__EGFR__ERBB3__GRB2__SOS1 + cyt_mixed__RAS__GDP  (cytoplasm)

255. vRP19_6
   cyt_prot_in__p_EGF__EGFR__NRG1__ERBB3__GRB2__SOS1 + cyt_mixed__RAS__GDP -> cyt_mixed_in__p_EGF__EGFR__NRG1__ERBB3__GRB2__SOS1__RAS__GDP  (cytoplasm)

256. vRP20_6
   cyt_mixed_in__p_EGF__EGFR__NRG1__ERBB3__GRB2__SOS1__RAS__GDP -> cyt_prot_in__p_EGF__EGFR__NRG1__ERBB3__GRB2__SOS1 + cyt_mixed__RAS__GDP  (cytoplasm)

257. vRP19_7
   cyt_prot_in__p_EGF__EGFR__ERBB4__GRB2__SOS1 + cyt_mixed__RAS__GDP -> cyt_mixed_in__p_EGF__EGFR__ERBB4__GRB2__SOS1__RAS__GDP  (cytoplasm)

258. vRP20_7
   cyt_mixed_in__p_EGF__EGFR__ERBB4__GRB2__SOS1__RAS__GDP -> cyt_prot_in__p_EGF__EGFR__ERBB4__GRB2__SOS1 + cyt_mixed__RAS__GDP  (cytoplasm)

259. vRP19_8
   cyt_prot_in__p_EGF__EGFR__NRG1__ERBB4__GRB2__SOS1 + cyt_mixed__RAS__GDP -> cyt_mixed_in__p_EGF__EGFR__NRG1__ERBB4__GRB2__SOS1__RAS__GDP  (cytoplasm)

260. vRP20_8
   cyt_mixed_in__p_EGF__EGFR__NRG1__ERBB4__GRB2__SOS1__RAS__GDP -> cyt_prot_in__p_EGF__EGFR__NRG1__ERBB4__GRB2__SOS1 + cyt_mixed__RAS__GDP  (cytoplasm)

261. vRP19_9
   cyt_prot_in__pT701_ERBB2__NRG1__ERBB3__GRB2__SOS1 + cyt_mixed__RAS__GDP -> cyt_mixed_in__pT701_ERBB2__NRG1__ERBB3__GRB2__SOS1__RAS__GDP  (cytoplasm)

262. vRP20_9
   cyt_mixed_in__pT701_ERBB2__NRG1__ERBB3__GRB2__SOS1__RAS__GDP -> cyt_prot_in__pT701_ERBB2__NRG1__ERBB3__GRB2__SOS1 + cyt_mixed__RAS__GDP  (cytoplasm)

263. vRP19_10
   cyt_prot_in__p_NRG1__ERBB3__EGFRvIII__GRB2__SOS1 + cyt_mixed__RAS__GDP -> cyt_mixed_in__p_NRG1__ERBB3__EGFRvIII__GRB2__SOS1__RAS__GDP  (cytoplasm)

264. vRP20_10
   cyt_mixed_in__p_NRG1__ERBB3__EGFRvIII__GRB2__SOS1__RAS__GDP -> cyt_prot_in__p_NRG1__ERBB3__EGFRvIII__GRB2__SOS1 + cyt_mixed__RAS__GDP  (cytoplasm)

265. vRP19_11
   cyt_prot_in__pT693_EGFR__NRG1__ERBB3__GRB2__SOS1 + cyt_mixed__RAS__GDP -> cyt_mixed_in__pT693_EGFR__NRG1__ERBB3__GRB2__SOS1__RAS__GDP  (cytoplasm)

266. vRP20_11
   cyt_mixed_in__pT693_EGFR__NRG1__ERBB3__GRB2__SOS1__RAS__GDP -> cyt_prot_in__pT693_EGFR__NRG1__ERBB3__GRB2__SOS1 + cyt_mixed__RAS__GDP  (cytoplasm)

267. vRP19_12
   cyt_prot_in__p_NRG1__ERBB3__ERBB4__GRB2__SOS1 + cyt_mixed__RAS__GDP -> cyt_mixed_in__p_NRG1__ERBB3__ERBB4__GRB2__SOS1__RAS__GDP  (cytoplasm)

268. vRP20_12
   cyt_mixed_in__p_NRG1__ERBB3__ERBB4__GRB2__SOS1__RAS__GDP -> cyt_prot_in__p_NRG1__ERBB3__ERBB4__GRB2__SOS1 + cyt_mixed__RAS__GDP  (cytoplasm)

269. vRP19_13
   cyt_prot_in__p_NRG1__ERBB3__NRG1__ERBB4__GRB2__SOS1 + cyt_mixed__RAS__GDP -> cyt_mixed_in__p_NRG1__ERBB3__NRG1__ERBB4__GRB2__SOS1__RAS__GDP  (cytoplasm)

270. vRP20_13
   cyt_mixed_in__p_NRG1__ERBB3__NRG1__ERBB4__GRB2__SOS1__RAS__GDP -> cyt_prot_in__p_NRG1__ERBB3__NRG1__ERBB4__GRB2__SOS1 + cyt_mixed__RAS__GDP  (cytoplasm)

271. vRP19_14
   cyt_prot_in__pT701_ERBB2__NRG1__ERBB4__GRB2__SOS1 + cyt_mixed__RAS__GDP -> cyt_mixed_in__pT701_ERBB2__NRG1__ERBB4__GRB2__SOS1__RAS__GDP  (cytoplasm)

272. vRP20_14
   cyt_mixed_in__pT701_ERBB2__NRG1__ERBB4__GRB2__SOS1__RAS__GDP -> cyt_prot_in__pT701_ERBB2__NRG1__ERBB4__GRB2__SOS1 + cyt_mixed__RAS__GDP  (cytoplasm)

273. vRP19_15
   cyt_prot_in__p_NRG1__ERBB4__EGFRvIII__GRB2__SOS1 + cyt_mixed__RAS__GDP -> cyt_mixed_in__p_NRG1__ERBB4__EGFRvIII__GRB2__SOS1__RAS__GDP  (cytoplasm)

274. vRP21_15
   cyt_mixed_in__p_NRG1__ERBB4__EGFRvIII__GRB2__SOS1__RAS__GDP -> cyt_prot_in__p_NRG1__ERBB4__EGFRvIII__GRB2__SOS1 + cyt_mixed__RAS__GTP  (cytoplasm)

275. vRP20_15
   cyt_prot_in__p_NRG1__ERBB4__EGFRvIII__GRB2__SOS1 + cyt_mixed__RAS__GDP -> cyt_mixed_in__p_NRG1__ERBB4__EGFRvIII__GRB2__SOS1__RAS__GDP  (cytoplasm)

276. vRP19_16
   cyt_prot_in__pT693_EGFR__NRG1__ERBB4__GRB2__SOS1 + cyt_mixed__RAS__GDP -> cyt_mixed_in__pT693_EGFR__NRG1__ERBB4__GRB2__SOS1__RAS__GDP  (cytoplasm)

277. vRP20_16
   cyt_mixed_in__pT693_EGFR__NRG1__ERBB4__GRB2__SOS1__RAS__GDP -> cyt_prot_in__pT693_EGFR__NRG1__ERBB4__GRB2__SOS1 + cyt_mixed__RAS__GDP  (cytoplasm)

278. vRP19_17
   cyt_prot_in__p_ERBB3__NRG1__ERBB4__GRB2__SOS1 + cyt_mixed__RAS__GDP -> cyt_mixed_in__p_ERBB3__NRG1__ERBB4__GRB2__SOS1__RAS__GDP  (cytoplasm)

279. vRP20_17
   cyt_mixed_in__p_ERBB3__NRG1__ERBB4__GRB2__SOS1__RAS__GDP -> cyt_prot_in__p_ERBB3__NRG1__ERBB4__GRB2__SOS1 + cyt_mixed__RAS__GDP  (cytoplasm)

280. vRP19_18
   cyt_prot_in__p_NRG1__ERBB4__ERBB4__GRB2__SOS1 + cyt_mixed__RAS__GDP -> cyt_mixed_in__p_NRG1__ERBB4__ERBB4__GRB2__SOS1__RAS__GDP  (cytoplasm)

281. vRP20_18
   cyt_mixed_in__p_NRG1__ERBB4__ERBB4__GRB2__SOS1__RAS__GDP -> cyt_prot_in__p_NRG1__ERBB4__ERBB4__GRB2__SOS1 + cyt_mixed__RAS__GDP  (cytoplasm)

282. vRP19_19
   cyt_prot_in__p_NRG1__ERBB4__NRG1__ERBB4__GRB2__SOS1 + cyt_mixed__RAS__GDP -> cyt_mixed_in__p_NRG1__ERBB4__NRG1__ERBB4__GRB2__SOS1__RAS__GDP  (cytoplasm)

283. vRP20_19
   cyt_mixed_in__p_NRG1__ERBB4__NRG1__ERBB4__GRB2__SOS1__RAS__GDP -> cyt_prot_in__p_NRG1__ERBB4__NRG1__ERBB4__GRB2__SOS1 + cyt_mixed__RAS__GDP  (cytoplasm)

284. vRP19_20
   cyt_prot_in__p_HGF__MET__MET__GRB2__SOS1 + cyt_mixed__RAS__GDP -> cyt_mixed_in__p_HGF__MET__MET__GRB2__SOS1__RAS__GDP  (cytoplasm)

285. vRP20_20
   cyt_mixed_in__p_HGF__MET__MET__GRB2__SOS1__RAS__GDP -> cyt_prot_in__p_HGF__MET__MET__GRB2__SOS1 + cyt_mixed__RAS__GDP  (cytoplasm)

286. vRP19_21
   cyt_prot_in__p_HGF__MET__HGF__MET__GRB2__SOS1 + cyt_mixed__RAS__GDP -> cyt_mixed_in__p_HGF__MET__HGF__MET__GRB2__SOS1__RAS__GDP  (cytoplasm)

287. vRP20_21
   cyt_mixed_in__p_HGF__MET__HGF__MET__GRB2__SOS1__RAS__GDP -> cyt_prot_in__p_HGF__MET__HGF__MET__GRB2__SOS1 + cyt_mixed__RAS__GDP  (cytoplasm)

288. vRP19_22
   cyt_prot_in__p_PDGFB__PDGFRB__PDGFB__PDGFRB__GRB2__SOS1 + cyt_mixed__RAS__GDP -> cyt_mixed_in__p_PDGFB__PDGFRB__PDGFB__PDGFRB__GRB2__SOS1__RAS__GDP  (cytoplasm)

289. vRP20_22
   cyt_mixed_in__p_PDGFB__PDGFRB__PDGFB__PDGFRB__GRB2__SOS1__RAS__GDP -> cyt_prot_in__p_PDGFB__PDGFRB__PDGFB__PDGFRB__GRB2__SOS1 + cyt_mixed__RAS__GDP  (cytoplasm)